Pathway: Styrene degradation - Psychrobacter sp. YP14
KEGG pathway psyy00643
Organism: Psychrobacter sp. YP14 (Prokaryotes > Bacteria > other Gammaproteobacteria > Psychrobacter)
Genes are placed on KEGG's reference pathway by orthology. The organism may not use every step.
Class: Metabolism > Xenobiotics biodegradation and metabolism

Reactions:
* 4-Fumarylacetoacetate => Fumarate + Acetoacetate. Acetoacetate + Fumarate <=> 4-Fumarylacetoacetate + H2O (R01364, EC 3.7.1.2). Catalysed by fumarylacetoacetase: fahA (DLE54_05245).
* Acrylamide => Acrylic acid. Acrylic acid + Ammonia <=> Acrylamide + H2O (R05551, EC 3.5.1.4). Catalysed by amidase: DLE54_03235.
* 2-Hydroxy-6-oxoocta-2,4,7-trienoate => Acrylic acid + 2-Hydroxy-2,4-pentadienoate. 2-Hydroxy-6-oxoocta-2,4,7-trienoate + H2O <=> 2-Hydroxy-2,4-pentadienoate + Acrylic acid (R05362, EC 3.7.1.9). Catalysed by 2-hydroxymuconate-semialdehyde hydrolase: DLE54_00385.
* 2-Phenylacetamide => Phenylacetic acid. 2-Phenylacetamide + H2O <=> Phenylacetic acid + Ammonia (R02540, EC 3.5.1.4). Catalysed by amidase: DLE54_03235.
